Pentose phosphate pathway in Limosilactobacillus reuteri
Subsystem of Lreu_LR14 (Lactobacillus_reuteri_MM41A_GEM), a genome-scale metabolic model of Limosilactobacillus reuteri. It holds 8 reactions and 15 genes.
The model file names no subsystems; reactions are grouped by the subsystem or pathway that their identifiers have in BiGG, VMH, KEGG or MetaCyc, so a group may be only a fragment of its pathway.

- D-Glucose 6-phosphate + NADP+ <-> 6-phospho-D-glucono-1,5-lactone + H+ + NADPH in the cytosol. Glucose 6-phosphate dehydrogenase (EC 1.1.1.363, 1.1.1.49), encoded by DKZ31_02475.
- 6-phospho-D-glucono-1,5-lactone + H2O -> 6-Phospho-D-gluconate + H+ in the cytosol. 6-phosphogluconolactonase (EC 3.1.1.31), encoded by DKZ31_02895.
- 6-Phospho-D-gluconate + NADP+ -> CO2 + NADPH + D-Ribulose 5-phosphate in the cytosol. Phosphogluconate dehydrogenase (EC 1.1.1.351, 1.1.1.44), encoded by (LLMG_RS12405_missing or DKZ31_02480) or (DKZ31_02480 or lp_1251_missing).
- D-Ribulose 5-phosphate <-> D-Xylulose 5-phosphate in the cytosol. Ribulose 5-phosphate 3-epimerase (EC 5.1.3.1), encoded by LLMG_RS04875_missing or DKZ31_07300.
- Phosphate + D-Xylulose 5-phosphate <-> Acetyl phosphate + Glyceraldehyde 3-phosphate + H2O in the cytosol. phosphoketolase, encoded by DKZ31_04295 and lp_3551_missing.
- D-Erythrose 4-phosphate + D-Xylulose 5-phosphate <-> D-Fructose 6-phosphate + Glyceraldehyde 3-phosphate in the cytosol. Transketolase (EC 2.2.1.1), encoded by LLMG_RS04440_missing.
- Alpha-D-Ribose 5-phosphate <-> D-Ribulose 5-phosphate in the cytosol. Ribose-5-phosphate isomerase (EC 5.3.1.6), encoded by ((DKZ31_04115 or LLMG_RS04880_missing) or (DKZ31_04115 or b4090_missing)) or (lp_0354_missing or DKZ31_04115).
- D-Glucose 6-phosphate <-> Beta D glucose 6 phosphate in the cytosol. Glucose 6 phosphate isomerase (EC 5.1.3.15, 5.3.1.9), encoded by DKZ31_08550.

Genes: DKZ31_02475, DKZ31_08550, LLMG_RS12405_missing, DKZ31_02480, lp_1251_missing, DKZ31_02895, DKZ31_04295, lp_3551_missing, LLMG_RS04875_missing, DKZ31_07300, DKZ31_04115, LLMG_RS04880_missing, b4090_missing, lp_0354_missing, LLMG_RS04440_missing